M_xanthus_model_V3 (BondonMickael/M_xanthus-E_coli-Predation): Propanoate metabolism
Organism: an organism or community that the file does not name
4 reactions and 13 genes.
The model file names no subsystems; reactions are grouped by the subsystem or pathway that their identifiers have in BiGG, VMH, KEGG or MetaCyc, so a group may be only a fragment of its pathway.

1. propanoyl-CoA:oxaloacetate C-propanoyltransferase (thioester-hydrolysing, 1-carboxyethyl-forming) [c] (rxn00679_c), EC 2.3.3.5, 4.1.3.31
   2-Methylcitrate + CoA + H+ <=> H2O + Oxaloacetate + Propionyl-CoA  (cytosol)
   Genes: MXAN_0407

2. Propionyladenylate:CoA propionyltransferase [c] (rxn00675_c), EC 6.2.1.17, 6.2.1.1
   Propionyladenylate + CoA => AMP + H+ + Propionyl-CoA  (cytosol)
   Genes: MXAN_5856 and MXAN_0949 and MXAN_2570

3. Propane-1,3-diol:NAD+ 1-oxidoreductase (rxn01710_c), EC 1.1.1.202, 1.1.1.1
   H+ + NADH + Propanal <=> Optal + NAD  (cytosol)
   Genes: MXAN_0456 and MXAN_7323 and MXAN_5629 and MXAN_2314 and MXAN_6791 and MXAN_2282 and MXAN_4266 and MXAN_2881

4. Acetoacetyl-CoA:acetate CoA-transferase (rxn00990_c), EC 2.8.3.8, 2.8.3.-
   Acetoacetyl-CoA + Acetate => Acetoacetate + Acetyl-CoA  (cytosol)
   Genes: MXAN_3790

Genes: MXAN_0407, MXAN_5856, MXAN_0949, MXAN_2570, MXAN_0456, MXAN_7323, MXAN_5629, MXAN_2314, MXAN_6791, MXAN_2282, MXAN_4266, MXAN_2881, MXAN_3790